Glyoxylate and dicarboxylate metabolism in Bacteroides sp. 3_1_40A
Subsystem of AGORA 1.03 Bacteroides sp. 3_1_40A, a genome-scale metabolic model of Bacteroides sp. 3_1_40A. It holds 8 reactions and 7 genes.

1. Glycolaldehyde dehydrogenase (GCALDDr)
   glycolaldehyde + H2O + NAD+ <=> glycolate + 2 H+ + NADH  (cytosol)
   Genes: 469593.3.peg.3863

2. Glycolate dehydrogenase (NAD) (GLYCLTDxr)
   glycolate + NAD+ <=> glyoxylate + H+ + NADH  (cytosol)

3. glyoxalate carboligase (GLXCL), EC 4.1.1.47
   2 glyoxylate + H+ => 2-Hydroxy-3-oxopropanoate + CO2  (cytosol)

4. tartronate semialdehyde reductase (TRSARr), EC 1.1.1, 1.1.1.60
   2-Hydroxy-3-oxopropanoate + H+ + NADH <=> D-glycerate + NAD+  (cytosol)

5. Glycolate dehydrogenase (NAD) (GLYCLTDx), EC 1.1.1.26, 1.1.1.29, 1.1.1.79
   glyoxylate + H+ + NADH => glycolate + NAD+  (cytosol)
   Genes: 469593.3.peg.3805

6. Glycolate Dehydrogenase (NADP) (GLYCLTDy), EC 1.1.1.79
   glyoxylate + H+ + NADPH => glycolate + NADP+  (cytosol)
   Genes: 469593.3.peg.3805

7. lacaldehyde reductase (S-propane-1,2-diol forming) (LCARS), EC 1.1.1.77
   H+ + (S)-lactaldehyde + NADH <=> (S)-propane-1,2-diol + NAD+  (cytosol)
   Genes: 469593.3.peg.3614 or 469593.3.peg.774

8. Phosphoglycolate Phosphatase (PGLYCP), EC 3.1.3.18
   2-phosphonatoglycolate(3-) + H2O => glycolate + phosphate  (cytosol)
   Genes: 469593.3.peg.1893 or 469593.3.peg.4505 or 469593.3.peg.486

Genes: 469593.3.peg.3863, 469593.3.peg.3805, 469593.3.peg.3614, 469593.3.peg.774, 469593.3.peg.1893, 469593.3.peg.4505, 469593.3.peg.486